rbc (TOP)_flat (matthiaskoenig/sbmlutils): Thiamine Metabolism
Organism: an organism or community that the file does not name
4 reactions and 2 genes.

- ATP + Thiamin => AMP + H+ + Thiamine diphosphate in the cytosol. Thiamine diphosphokinase, encoded by Tpk1_AT1.
- H2O + Thiamine diphosphate => H+ + Phosphate + Thiamin monophosphate in the cytosol. Thiamin pyrophosphatase, no gene assigned.
- ATP + Thiamine diphosphate => ADP + Thiamin triphosphate C12H16N4O10P3S in the cytosol. Thiamine diphosphate kinase, no gene assigned.
- H2O + Thiamin triphosphate C12H16N4O10P3S => H+ + Phosphate + Thiamine diphosphate in the cytosol. THMTP, encoded by ThmtP_AT1.

Genes: ThmtP_AT1, Tpk1_AT1